2-Oxocarboxylic acid metabolism - Andreesenella formicacetica
KEGG pathway cfm01210
Organism: Andreesenella formicacetica (Prokaryotes > Bacteria > Clostridia > Andreesenella)
The steps and any description are KEGG's general ones. This genome's genes are matched to them by orthology.
Class: Pathway map

[Valine/isoleucine biosynthesis, pyruvate => valine / 2-oxobutanoate => isoleucine (module M00019, complete in this genome)]
1) Pyruvate => (S)-2-Acetolactate. (S)-2-Acetolactate + CO2 <=> 2 Pyruvate (R00226, EC 2.2.1.6). Catalysed by acetolactate synthase I/II/III large subunit: BJL90_10945, BJL90_18230; acetolactate synthase I/III small subunit: BJL90_10910, BJL90_18225.
2) (S)-2-Acetolactate <=> 3-Hydroxy-3-methyl-2-oxobutanoic acid (R05071, EC 1.1.1.86). Catalysed by ketol-acid reductoisomerase: BJL90_10915.
3) 3-Hydroxy-3-methyl-2-oxobutanoic acid => (R)-2,3-Dihydroxy-3-methylbutanoate. (R)-2,3-Dihydroxy-3-methylbutanoate + NADP+ <=> 3-Hydroxy-3-methyl-2-oxobutanoic acid + NADPH + H+ (R04440, EC 1.1.1.86). Catalysed by ketol-acid reductoisomerase: BJL90_10915.
* Alternative to steps 2-3: (S)-2-Acetolactate => (R)-2,3-Dihydroxy-3-methylbutanoate. (R)-2,3-Dihydroxy-3-methylbutanoate + NADP+ <=> (S)-2-Acetolactate + NADPH + H+ (R04439, EC 1.1.1.86). Catalysed by ketol-acid reductoisomerase: BJL90_10915.
4) (R)-2,3-Dihydroxy-3-methylbutanoate => 3-Methyl-2-oxobutanoic acid. (R)-2,3-Dihydroxy-3-methylbutanoate <=> 3-Methyl-2-oxobutanoic acid + H2O (R04441, EC 4.2.1.9). Catalysed by dihydroxy-acid dehydratase: BJL90_02750, BJL90_04800, BJL90_04940, BJL90_07135, BJL90_08145, BJL90_09405, BJL90_20340.
5) 3-Methyl-2-oxobutanoic acid <=> L-Valine. L-Valine + 2-Oxoglutarate <=> 3-Methyl-2-oxobutanoic acid + L-Glutamate (R01214, EC 2.6.1.42). Catalysed by branched-chain amino acid aminotransferase: BJL90_04630, BJL90_07165.
6) New starting compound: 2-Oxobutanoate => (S)-2-Aceto-2-hydroxybutanoate. Pyruvate + 2-Oxobutanoate <=> (S)-2-Aceto-2-hydroxybutanoate + CO2 (R08648, EC 2.2.1.6). Catalysed by acetolactate synthase I/II/III large subunit: BJL90_10945, BJL90_18230; acetolactate synthase I/III small subunit: BJL90_10910, BJL90_18225.
7) (S)-2-Aceto-2-hydroxybutanoate <=> (R)-3-Hydroxy-3-methyl-2-oxopentanoate (R05069, EC 1.1.1.86). Catalysed by ketol-acid reductoisomerase: BJL90_10915.
8) (R)-3-Hydroxy-3-methyl-2-oxopentanoate => (R)-2,3-Dihydroxy-3-methylpentanoate. (R)-2,3-Dihydroxy-3-methylpentanoate + NADP+ <=> (R)-3-Hydroxy-3-methyl-2-oxopentanoate + NADPH + H+ (R05068, EC 1.1.1.86). Catalysed by ketol-acid reductoisomerase: BJL90_10915.
9) (R)-2,3-Dihydroxy-3-methylpentanoate => (S)-3-Methyl-2-oxopentanoic acid. (R)-2,3-Dihydroxy-3-methylpentanoate <=> (S)-3-Methyl-2-oxopentanoic acid + H2O (R05070, EC 4.2.1.9). Catalysed by dihydroxy-acid dehydratase: BJL90_02750, BJL90_04800, BJL90_04940, BJL90_07135, BJL90_08145, BJL90_09405, BJL90_20340.
10) (S)-3-Methyl-2-oxopentanoic acid <=> L-Isoleucine. L-Isoleucine + 2-Oxoglutarate <=> (S)-3-Methyl-2-oxopentanoic acid + L-Glutamate (R02199, EC 2.6.1.42). Catalysed by branched-chain amino acid aminotransferase: BJL90_04630, BJL90_07165.

[Ornithine biosynthesis, glutamate => ornithine (module M00028, complete in this genome)]
1) L-Glutamate => N-Acetyl-L-glutamate. Acetyl-CoA + L-Glutamate <=> CoA + N-Acetyl-L-glutamate (R00259, EC 2.3.1.1). Catalysed by glutamate N-acetyltransferase / amino-acid N-acetyltransferase: BJL90_09445.
2) N-Acetyl-L-glutamate => N-Acetyl-L-glutamate 5-phosphate. ATP + N-Acetyl-L-glutamate <=> ADP + N-Acetyl-L-glutamate 5-phosphate (R02649, EC 2.7.2.8). Catalysed by acetylglutamate kinase: BJL90_09450.
3) N-Acetyl-L-glutamate 5-phosphate => N-Acetyl-L-glutamate 5-semialdehyde. N-Acetyl-L-glutamate 5-semialdehyde + Orthophosphate + NADP+ <=> N-Acetyl-L-glutamate 5-phosphate + NADPH + H+ (R03443, EC 1.2.1.38). Catalysed by N-acetyl-gamma-glutamyl-phosphate reductase: BJL90_09440.
4) N-Acetyl-L-glutamate 5-semialdehyde => N-Acetylornithine. N-Acetylornithine + 2-Oxoglutarate <=> N-Acetyl-L-glutamate 5-semialdehyde + L-Glutamate (R02283, EC 2.6.1.11). Catalysed by acetylornithine/N-succinyldiaminopimelate aminotransferase: BJL90_09455, BJL90_10535.
5) N-Acetylornithine => L-Ornithine. N-Acetylornithine + H2O <=> Acetate + L-Ornithine (R00669, EC 3.5.1.16). Catalysed by acetylornithine deacetylase: BJL90_12245. Alternatively: N-Acetylornithine + L-Glutamate <=> L-Ornithine + N-Acetyl-L-glutamate (R02282, EC 2.3.1.35). Catalysed by glutamate N-acetyltransferase / amino-acid N-acetyltransferase: BJL90_09445.

[Leucine biosynthesis, 2-oxoisovalerate => 2-oxoisocaproate (module M00432, complete in this genome)]
1) 3-Methyl-2-oxobutanoic acid + Acetyl-CoA => alpha-Isopropylmalate. alpha-Isopropylmalate + CoA <=> Acetyl-CoA + 3-Methyl-2-oxobutanoic acid + H2O (R01213, EC 2.3.3.13). Catalysed by 2-isopropylmalate synthase: BJL90_10920, BJL90_10925.
2) alpha-Isopropylmalate => (2R,3S)-3-Isopropylmalate. alpha-Isopropylmalate <=> 2-Isopropylmaleate + H2O (R03968, EC 4.2.1.33). Catalysed by 3-isopropylmalate/(R)-2-methylmalate dehydratase large subunit: BJL90_10930; 3-isopropylmalate/(R)-2-methylmalate dehydratase small subunit: BJL90_10935, BJL90_19035. Then: (2R,3S)-3-Isopropylmalate <=> 2-Isopropylmaleate + H2O (R04001, EC 4.2.1.33). Catalysed by 3-isopropylmalate/(R)-2-methylmalate dehydratase large subunit: BJL90_10930; 3-isopropylmalate/(R)-2-methylmalate dehydratase small subunit: BJL90_10935, BJL90_19035.
3) (2R,3S)-3-Isopropylmalate => 4-Methyl-2-oxopentanoate. (2R,3S)-3-Isopropylmalate + NAD+ <=> (2S)-2-Isopropyl-3-oxosuccinate + NADH + H+ (R04426, EC 1.1.1.85). Catalysed by 3-isopropylmalate dehydrogenase: BJL90_10940. Then: 4-Methyl-2-oxopentanoate + CO2 <=> (2S)-2-Isopropyl-3-oxosuccinate (R01652). Non-enzymatic.

[Pyruvate oxidation, pyruvate => acetyl-CoA (module M00307, complete in this genome)]
1) Pyruvate + Thiamin diphosphate => 2-(alpha-Hydroxyethyl)thiamine diphosphate. Pyruvate + Thiamin diphosphate <=> 2-(alpha-Hydroxyethyl)thiamine diphosphate + CO2 (R00014, EC 2.2.1.6). Catalysed by acetolactate synthase I/II/III large subunit: BJL90_10945, BJL90_18230; acetolactate synthase I/III small subunit: BJL90_10910, BJL90_18225.
2) 2-(alpha-Hydroxyethyl)thiamine diphosphate + Enzyme N6-(lipoyl)lysine => [Dihydrolipoyllysine-residue acetyltransferase] S-acetyldihydrolipoyllysine + Thiamin diphosphate. Reaction R03270. No gene is listed for this step.
3) [Dihydrolipoyllysine-residue acetyltransferase] S-acetyldihydrolipoyllysine => Acetyl-CoA + Enzyme N6-(dihydrolipoyl)lysine. Acetyl-CoA + Enzyme N6-(dihydrolipoyl)lysine <=> CoA + [Dihydrolipoyllysine-residue acetyltransferase] S-acetyldihydrolipoyllysine (R02569, EC 2.3.1.12). Catalysed by pyruvate dehydrogenase E2 component (dihydrolipoyllysine-residue acetyltransferase): BJL90_08110.
* Alternative to steps 1-3: Pyruvate => Acetyl-CoA. Pyruvate + CoA + NAD+ <=> Acetyl-CoA + CO2 + NADH + H+ (R00209, EC 1.2.1.104). Catalysed by dihydrolipoyl dehydrogenase: BJL90_08115, BJL90_11110; pyruvate dehydrogenase E2 component (dihydrolipoyllysine-residue acetyltransferase): BJL90_08110. Alternatively: 2 Reduced ferredoxin + Acetyl-CoA + CO2 + 2 H+ <=> 2 Oxidized ferredoxin + Pyruvate + CoA (R01196, EC 1.2.7.1, 1.2.7.11). Catalysed by pyruvate ferredoxin oxidoreductase alpha subunit: porA (BJL90_08465), BJL90_09065; pyruvate ferredoxin oxidoreductase beta subunit: BJL90_08470, BJL90_09070; pyruvate ferredoxin oxidoreductase delta subunit: BJL90_08460, BJL90_09080; pyruvate ferredoxin oxidoreductase gamma subunit: BJL90_08455, BJL90_09075; 2-oxoglutarate/2-oxoacid ferredoxin oxidoreductase subunit alpha: BJL90_02985, BJL90_04705; 2-oxoglutarate/2-oxoacid ferredoxin oxidoreductase subunit beta: BJL90_02980, BJL90_04700; pyruvate-ferredoxin/flavodoxin oxidoreductase: BJL90_04490, BJL90_04530, BJL90_11055. Alternatively: Pyruvate + CoA + Oxidized flavodoxin <=> Acetyl-CoA + CO2 + Reduced flavodoxin (R10866, EC 1.2.8.1). Catalysed by pyruvate-ferredoxin/flavodoxin oxidoreductase: BJL90_04490, BJL90_04530, BJL90_11055.
4) Enzyme N6-(dihydrolipoyl)lysine => Enzyme N6-(lipoyl)lysine. Enzyme N6-(dihydrolipoyl)lysine + NAD+ <=> Enzyme N6-(lipoyl)lysine + NADH + H+ (R07618, EC 1.8.1.4). Catalysed by dihydrolipoyl dehydrogenase: BJL90_08115, BJL90_11110.

[Citrate cycle, first carbon oxidation, oxaloacetate => 2-oxoglutarate (module M00010, partly present)]
1) Oxaloacetate + Acetyl-CoA => Citrate. Reaction R00351. No gene is listed for this step.
2) Citrate => Isocitrate. Citrate <=> cis-Aconitate + H2O (R01325, EC 4.2.1.3). Catalysed by aconitate hydratase: BJL90_08380. Then: Isocitrate <=> cis-Aconitate + H2O (R01900, EC 4.2.1.3). Catalysed by aconitate hydratase: BJL90_08380. Alternatively: Citrate <=> Isocitrate (R01324, EC 4.2.1.3). Catalysed by aconitate hydratase: BJL90_08380.
3) Isocitrate => 2-Oxoglutarate. Isocitrate + NAD+ <=> 2-Oxoglutarate + CO2 + NADH + H+ (R00709, EC 1.1.1.41). Catalysed by isocitrate dehydrogenase (NAD+): BJL90_08375.

[Isoleucine biosynthesis, pyruvate => 2-oxobutanoate (module M00535, partly present)]
1) Pyruvate => (R)-2-Methylmalate. Reaction R07399. No gene is listed for this step.
2) (R)-2-Methylmalate => 2-Methylmaleate. (R)-2-Methylmalate <=> 2-Methylmaleate + H2O (R03896, EC 4.2.1.35). Catalysed by 3-isopropylmalate/(R)-2-methylmalate dehydratase large subunit: BJL90_10930; 3-isopropylmalate/(R)-2-methylmalate dehydratase small subunit: BJL90_10935, BJL90_19035.
3) 2-Methylmaleate => D-erythro-3-Methylmalate. 2-Methylmaleate + H2O <=> D-erythro-3-Methylmalate (R03898, EC 4.2.1.35). Catalysed by 3-isopropylmalate/(R)-2-methylmalate dehydratase large subunit: BJL90_10930; 3-isopropylmalate/(R)-2-methylmalate dehydratase small subunit: BJL90_10935, BJL90_19035.
4) D-erythro-3-Methylmalate => 2-Oxobutanoate. 2-Oxobutanoate + CO2 + NADH + H+ <=> D-erythro-3-Methylmalate + NAD+ (R00994, EC 1.1.1.85). Catalysed by 3-isopropylmalate dehydrogenase: BJL90_10940.

[Further reactions]
* L-Aspartate => 4-Phospho-L-aspartate. ATP + L-Aspartate <=> ADP + 4-Phospho-L-aspartate (R00480, EC 2.7.2.4). Catalysed by aspartate kinase: BJL90_07605, BJL90_09685, BJL90_10530.
* 4-Phospho-L-aspartate => L-Aspartate 4-semialdehyde. L-Aspartate 4-semialdehyde + Orthophosphate + NADP+ <=> 4-Phospho-L-aspartate + NADPH + H+ (R02291, EC 1.2.1.11). Catalysed by aspartate-semialdehyde dehydrogenase: BJL90_10510.
* Links 2-Oxoglutarate + L-Phenylalanine and L-Glutamate + Phenylpyruvate. L-Phenylalanine + 2-Oxoglutarate <=> Phenylpyruvate + L-Glutamate (R00694, EC 2.6.1.1). Catalysed by aspartate aminotransferase: BJL90_16090, BJL90_16190; aspartate aminotransferase: BJL90_02730.
* Links 2-Oxoglutarate + L-Tyrosine and L-Glutamate + 3-(4-Hydroxyphenyl)pyruvate. L-Tyrosine + 2-Oxoglutarate <=> 3-(4-Hydroxyphenyl)pyruvate + L-Glutamate (R00734, EC 2.6.1.1). Catalysed by aspartate aminotransferase: BJL90_16090, BJL90_16190; aspartate aminotransferase: BJL90_02730.
* 2-Oxoglutarate => Succinyl-CoA. 2 Reduced ferredoxin + Succinyl-CoA + CO2 + 2 H+ <=> 2 Oxidized ferredoxin + 2-Oxoglutarate + CoA (R01197, EC 1.2.7.11, 1.2.7.3). Catalysed by 2-oxoglutarate/2-oxoacid ferredoxin oxidoreductase subunit alpha: BJL90_02985, BJL90_04705; 2-oxoglutarate/2-oxoacid ferredoxin oxidoreductase subunit beta: BJL90_02980, BJL90_04700; 2-oxoglutarate ferredoxin oxidoreductase subunit delta: BJL90_02990, BJL90_04710; 2-oxoglutarate ferredoxin oxidoreductase subunit gamma: BJL90_02975, BJL90_04695.
* 2-Oxoglutarate => Succinyl-CoA. 2-Oxoglutarate + CoA + NAD+ <=> Succinyl-CoA + CO2 + NADH + H+ (R08549, EC 1.2.1.105). Catalysed by dihydrolipoyl dehydrogenase: BJL90_08115, BJL90_11110.
* 2-Oxoadipate => Glutaryl-CoA. 2-Oxoadipate + CoA + NAD+ <=> Glutaryl-CoA + CO2 + NADH + H+ (R01933, EC 1.2.1.-). Catalysed by dihydrolipoyl dehydrogenase: BJL90_08115, BJL90_11110.
* 2-Oxoadipate <=> L-2-Aminoadipate. L-2-Aminoadipate + 2-Oxoglutarate <=> 2-Oxoadipate + L-Glutamate (R01939, EC 2.6.1.39). Catalysed by 2-aminoadipate transaminase: BJL90_18620, BJL90_19115.
* 3-Methyl-2-oxobutanoic acid => 2-Methylpropanoyl-CoA. 3-Methyl-2-oxobutanoic acid + CoA + NAD+ <=> 2-Methylpropanoyl-CoA + CO2 + NADH + H+ (R01210, EC 1.2.1.25). Catalysed by dihydrolipoyl dehydrogenase: BJL90_08115, BJL90_11110.
* 2-Oxobutanoate => Propanoyl-CoA. 2 Oxidized ferredoxin + 2-Oxobutanoate + CoA <=> 2 Reduced ferredoxin + Propanoyl-CoA + CO2 + 2 H+ (R01199, EC 1.2.7.1). Catalysed by pyruvate ferredoxin oxidoreductase alpha subunit: porA, BJL90_09065; pyruvate ferredoxin oxidoreductase beta subunit: BJL90_08470, BJL90_09070; pyruvate ferredoxin oxidoreductase delta subunit: BJL90_08460, BJL90_09080; pyruvate ferredoxin oxidoreductase gamma subunit: BJL90_08455, BJL90_09075.
* 2-Oxobutanoate <=> (S)-2-Aminobutanoate. (S)-2-Aminobutanoate + 2-Oxoglutarate <=> 2-Oxobutanoate + L-Glutamate (R10991, EC 2.6.1.42). Catalysed by branched-chain amino acid aminotransferase: BJL90_04630, BJL90_07165.
* (S)-3-Methyl-2-oxopentanoic acid => (S)-2-Methylbutanoyl-CoA. (S)-3-Methyl-2-oxopentanoic acid + CoA + NAD+ <=> (S)-2-Methylbutanoyl-CoA + CO2 + NADH + H+ (R03171, EC 1.2.1.25). Catalysed by dihydrolipoyl dehydrogenase: BJL90_08115, BJL90_11110.
* Oxaloacetate <=> L-Aspartate. L-Aspartate + 2-Oxoglutarate <=> Oxaloacetate + L-Glutamate (R00355, EC 2.6.1.1). Catalysed by aspartate aminotransferase: BJL90_16090, BJL90_16190; aspartate aminotransferase: BJL90_02730.
* alpha-Isopropylmalate => (2R,3S)-3-Isopropylmalate. (2R,3S)-3-Isopropylmalate <=> alpha-Isopropylmalate (R10170, EC 4.2.1.33). Catalysed by 3-isopropylmalate/(R)-2-methylmalate dehydratase large subunit: BJL90_10930; 3-isopropylmalate/(R)-2-methylmalate dehydratase small subunit: BJL90_10935, BJL90_19035.
* (2R,3S)-3-Isopropylmalate => 4-Methyl-2-oxopentanoate. (2R,3S)-3-Isopropylmalate + NAD+ <=> 4-Methyl-2-oxopentanoate + CO2 + NADH + H+ (R10052, EC 1.1.1.85). Catalysed by 3-isopropylmalate dehydrogenase: BJL90_10940.
* 4-Methyl-2-oxopentanoate <=> L-Leucine. L-Leucine + 2-Oxoglutarate <=> 4-Methyl-2-oxopentanoate + L-Glutamate (R01090, EC 2.6.1.42). Catalysed by branched-chain amino acid aminotransferase: BJL90_04630, BJL90_07165.
* 4-Methyl-2-oxopentanoate => 3-Methylbutanoyl-CoA. 4-Methyl-2-oxopentanoate + CoA + NAD+ <=> 3-Methylbutanoyl-CoA + CO2 + NADH + H+ (R01651, EC 1.2.1.25). Catalysed by dihydrolipoyl dehydrogenase: BJL90_08115, BJL90_11110.
* L-Alanine <=> Pyruvate. L-Alanine + Glyoxylate <=> Pyruvate + Glycine (R00369, EC 2.6.1.-). Catalysed by 2-aminoadipate transaminase: BJL90_18620, BJL90_19115.
* 2-(2'-Methylthio)ethylmalic acid <=> 3-(2'-Methylthio)ethylmalic acid (R08620, EC 4.2.1.170). Catalysed by 3-isopropylmalate/(R)-2-methylmalate dehydratase large subunit: BJL90_10930.
* Links 2-Oxo-5-methylthiopentanoic acid and Homomethionine. 2-Oxo-5-methylthiopentanoic acid + L-Amino acid <=> Homomethionine + 2-Oxo acid (R08622, EC 2.6.1.-). Catalysed by branched-chain amino acid aminotransferase: BJL90_04630, BJL90_07165.
* 2-(3'-Methylthio)propylmalic acid <=> 3-(3'-Methylthio)propylmalic acid (R08624, EC 4.2.1.170). Catalysed by 3-isopropylmalate/(R)-2-methylmalate dehydratase large subunit: BJL90_10930.
* Links 2-Oxo-6-methylthiohexanoic acid and Dihomomethionine. 2-Oxo-6-methylthiohexanoic acid + L-Amino acid <=> Dihomomethionine + 2-Oxo acid (R08626, EC 2.6.1.-). Catalysed by branched-chain amino acid aminotransferase: BJL90_04630, BJL90_07165.
* 2-(4'-Methylthio)butylmalic acid <=> 3-(4'-Methylthio)butylmalic acid (R08628, EC 4.2.1.170). Catalysed by 3-isopropylmalate/(R)-2-methylmalate dehydratase large subunit: BJL90_10930.
* 2-(5'-Methylthio)pentylmalic acid <=> 3-(5'-Methylthio)pentylmalic acid (R08634, EC 4.2.1.170). Catalysed by 3-isopropylmalate/(R)-2-methylmalate dehydratase large subunit: BJL90_10930.
* 2-(6'-Methylthio)hexylmalic acid <=> 3-(6'-Methylthio)hexylmalic acid (R08641, EC 4.2.1.170). Catalysed by 3-isopropylmalate/(R)-2-methylmalate dehydratase large subunit: BJL90_10930.
* 2-(7'-Methylthio)heptylmalic acid <=> 3-(7'-Methylthio)heptylmalic acid (R08645, EC 4.2.1.170). Catalysed by 3-isopropylmalate/(R)-2-methylmalate dehydratase large subunit: BJL90_10930.

[Modules complete in this genome]
* Valine/isoleucine biosynthesis, pyruvate => valine / 2-oxobutanoate => isoleucine (M00019)
* Ornithine biosynthesis, glutamate => ornithine (M00028)
* Leucine biosynthesis, 2-oxoisovalerate => 2-oxoisocaproate (M00432)
* Pyruvate oxidation, pyruvate => acetyl-CoA (M00307)
